Drug metabolism - cytochrome P450 in Ligilactobacillus salivarius
Subsystem of Lactobacillus salivarius strain An63 (Tjmoutinho/Lactobacillus), a genome-scale metabolic model of Ligilactobacillus salivarius. It holds 3 reactions and 3 genes.
The model file names no subsystems; reactions are grouped by the subsystem or pathway that their identifiers have in BiGG, VMH, KEGG or MetaCyc, so a group may be only a fragment of its pathway.

1. 4-hydroxy-5-phenyltetrahydro-1,3-oxazin-2-one:NAD+ oxidoreductase (rxn11838_c), EC 1.1.1.1
   NAD + 4-Hydroxy-5-phenyltetrahydro-1,3-oxazin-2-one ⇌ NADH + H+ + 5-Phenyl-1,3-oxazinane-2,4-dione  (cytosol)
   Genes: 1624__SBML_DOTLSBML_DOT__peg_._248 or 1624__SBML_DOTLSBML_DOT__peg_._465 or 1624__SBML_DOTLSBML_DOT__peg_._565

2. alcophosphamide:NAD+ oxidoreductase (rxn11809_c), EC 1.1.1.1
   NADH + H+ + Aldophosphamide ⇌ NAD + Alcophosphamide  (cytosol)
   Genes: 1624__SBML_DOTLSBML_DOT__peg_._248 or 1624__SBML_DOTLSBML_DOT__peg_._465 or 1624__SBML_DOTLSBML_DOT__peg_._565

3. 2-phenyl-1,3-propanediol monocarbamate:NAD+ oxidoreductase (rxn11834_c), EC 1.1.1.1
   NAD + 2-Phenyl-1,3-propanediol monocarbamate ⇌ NADH + H+ + 3-Carbamoyl-2-phenylpropionaldehyde  (cytosol)
   Genes: 1624__SBML_DOTLSBML_DOT__peg_._248 or 1624__SBML_DOTLSBML_DOT__peg_._465 or 1624__SBML_DOTLSBML_DOT__peg_._565